Hyphomicrobium-nitrativorans (paromita98/RECONSTRUCTION-OF-GENOME-SCALE-METABOLIC-MODEL): glucose and glucose-1-phosphate degradation
Organism: Hyphomicrobium nitrativorans
16 reactions and 1 gene.

1. ATP:D-glucose 6-phosphotransferase, EC 2.7.1.1, 2.7.1.2
   D-Glucose + ATP → H+ + ADP + D-glucose-6-phosphate  (cytosol)

2. alpha-D-Glucose 1-phosphate 1,6-phosphomutase, EC 5.4.2.2, 2.7.5.1
   Glucose-1-phosphate ⇌ D-glucose-6-phosphate  (cytosol)

3. D-Ribose 1,5-phosphomutase, EC 5.4.2.2, 2.7.5.1
   Ribose 1-phosphate ⇌ ribose-5-phosphate  (cytosol)

4. ATP:beta-D-glucose 6-phosphotransferase, EC 2.7.1.1, 2.7.1.2
   ATP + beta-D-Glucose → H+ + ADP + beta-D-Glucose 6-phosphate  (cytosol)

5. alpha-D-glucose 1,6-phosphomutase, EC 5.4.2.2, 2.7.5.1
   Glucose-1-phosphate ⇌ beta-D-Glucose 6-phosphate  (cytosol)

6. L-Arabinono-1,5-lactone lactonohydrolase, EC 3.1.1.17
   H2O + L-Arabinono-1,5-lactone → H+ + L-Arabinonate  (cytosol)

7. L-Gulono-1,4-lactone lactonohydrolase, EC 3.1.1.17
   H2O + L-Gulonolactone ⇌ H+ + Gulonate  (cytosol)

8. alpha-D-Hexose 1-phosphate 1,6-phosphomutase, EC 5.4.2.2, 2.7.5.1
   alpha-D-Hexose 1-phosphate ⇌ alpha-D-Hexose 6-phosphate  (cytosol)

9. epsilon-Caprolactone lactonohydrolase, EC 3.1.1.17
   H2O + 2-Oxepanone → H+ + 6-Hydroxyhexanoate  (cytosol)

10. L-Dehydroascorbate lactonohydrolase, EC 3.1.1.17
   H2O + Dehydroascorbate → 2,3-Dioxo-L-gulonate  (cytosol)

11. D-glucose:ubiquinone oxidoreductase, EC 1.1.5.2
   D-Glucose + Q → Gluconolactone + QH2  (cytosol)
   Genes: NC_022997_1_297054_298892

12. D-Glucono-1,5-lactone lactonohydrolase, EC 3.1.1.17
   H2O + Gluconolactone → H+ + GLCN  (cytosol)

13. D-Ribose 1,5-phosphomutase, EC 5.4.2.2, 2.7.5.1
   Ribose 1-phosphate ⇌ alpha-D-Ribose 5-phosphate  (cytosol)

14. ATP:alpha-D-glucose 6-phosphotransferase, EC 2.7.1.1, 2.7.1.2
   ATP + ALPHA-D-GLUCOSE → H+ + ADP + 6-O-phosphonato-alpha-D-glucopyranose  (cytosol)

15. D-glucose:ubiquinone oxidoreductase, EC 1.1.5.2
   beta-D-Glucose + Q → Gluconolactone + QH2  (cytosol)
   Genes: NC_022997_1_297054_298892

16. D-glucose:ubiquinone oxidoreductase, EC 1.1.5.2
   Q + ALPHA-D-GLUCOSE → Gluconolactone + QH2  (cytosol)
   Genes: NC_022997_1_297054_298892